Lysine metabolism in Phocaeicola coprophilus DSM 18228 = JCM 13818
Subsystem of Bacteroides coprophilus DSM 18228 (cgj-tang/MAMBO_MCMC_run), a genome-scale metabolic model of Phocaeicola coprophilus DSM 18228 = JCM 13818. It holds 4 reactions and 2 genes.
The model file names no subsystems; reactions are grouped by the subsystem or pathway that their identifiers have in BiGG, VMH, KEGG or MetaCyc, so a group may be only a fragment of its pathway.

1. L,L-diaminopimelate aminotransferase (26DAPLLAT), EC 2.6.1.83
   LL-2,6-Diaminoheptanedioate + 2-Oxoglutarate <=> L-glutamate(1-) + H2O + H+ + 2,3,4,5-Tetrahydrodipicolinate  (cytosol)
   Genes: 547042.5.peg.1012 or 547042.5.peg.2681

2. 2-Aminoadipate 6-semialdehyde (AADSACYCL), EC 1.4.1.18
   L-allysine => H2O + H+ + 1-piperideine-6-carboxylate  (cytosol)

3. 6-Amino-2-oxohexanoate cyclation (AOXHEXCYCL)
   6-amino-2-oxohexanoic acid <=> 1-piperideine-2-carboxylate + H2O  (cytosol)

4. L-2-Amino-6-oxopimelate conversion to 2,3,4,5-Tetrahydrodipicolinate (spontaneous) (L2A6ODs)
   L-2-Amino-6-oxopimelate => H2O + H+ + 2,3,4,5-Tetrahydrodipicolinate  (cytosol)